One subsystem of SRR9219900.asm1 (Gibbons-Lab/2021_microbiome_course_data), a genome-scale metabolic model of an organism or community that the file does not name: 3 reactions and 9 genes.
The model file names no subsystems; reactions are grouped by the subsystem or pathway that their identifiers have in BiGG, VMH, KEGG or MetaCyc, so a group may be only a fragment of its pathway.

- H+ [extracellular space] + Potassium [cytosol] => H+ [cytosol] + Potassium [extracellular space]. Potassium transport out via proton antiport, encoded by k141_44_8.
- Nitrite [cytosol] <=> Nitrite [extracellular space]. Nitrite transport, extracellular, encoded by k141_12_36 or k141_39_30 or k141_57_66 or k141_93_27.
- Zinc [extracellular space] => Zinc [cytosol]. Cation Diffusion Facilitator (Cdf) Tcdb:2.A.4.2.3, encoded by k141_112_2 or k141_114_53 or k141_48_27 or k141_66_11.

Subsystem: Channel-type facilitator